Aminoacyl-tRNA biosynthesis in Lactobacillus salivarius (strain UCC118)
Subsystem of Path2Models BMID000000141757, a genome-scale metabolic model of Lactobacillus salivarius (strain UCC118). It holds 25 reactions and 48 genes.
The model assigns no subsystems; reactions are grouped by the KEGG pathway of their KEGG reaction, so a group may be only a fragment of its pathway. Arrows are two-way because the pipeline did not curate directions.

1. 10-Formyltetrahydrofolate:L-methionyl-tRNA N-formyltransferase (MNXR55425_i), EC 2.1.2.9
   (6S)-5,6,7,8-tetrahydrofolate + N-formylmethionyl-tRNA(fMet) ⇌ 10-formyltetrahydrofolate(2-) + Met-tRNA(Met)  (intracellular)
   Genes: LSL_0614

2. L-Methionine:tRNAMet ligase (AMP-forming) (MNXR48613_i), EC 6.1.1.10
   H(+) + diphosphate(3-) + AMP + Met-tRNA(Met) ⇌ ATP + L-methionine zwitterion + tRNA(Met)  (intracellular)
   Genes: LSL_0226 or MetaCyc_GJDJ_253_MONOMER

3. L-Cysteine:tRNA(Cys) ligase (AMP-forming) (MNXR55176_i), EC 6.1.1.16
   H(+) + ATP + L-cysteine zwitterion + tRNA(Cys) ⇌ diphosphate(3-) + AMP + L-cysteinyl-tRNA(Cys)  (intracellular)
   Genes: LSL_1247 or MetaCyc_GJDJ_1328_MONOMER

4. L-Isoleucine:tRNA(Ile) ligase (AMP-forming) (MNXR48610_i), EC 6.1.1.5
   H(+) + diphosphate(3-) + AMP + L-isoleucyl-tRNA(Ile) ⇌ L-isoleucine zwitterion + ATP + tRNA(Ile)  (intracellular)
   Genes: LSL_1042 or MetaCyc_GJDJ_1120_MONOMER

5. L-Asparagine:tRNA(Asn) ligase (AMP-forming) (MNXR48605_i), EC 6.1.1.22
   H(+) + diphosphate(3-) + AMP + Asn-tRNA(Asn) ⇌ L-asparagine zwitterion + ATP + tRNA(Asn)  (intracellular)
   Genes: LSL_0689 or MetaCyc_GJDJ_762_MONOMER

6. L-Histidine:tRNA(His) ligase (AMP-forming) (MNXR48609_i), EC 6.1.1.21
   H(+) + diphosphate(3-) + AMP + L-histidyl-tRNA(His) ⇌ L-histidine zwitterion + ATP + tRNA(His)  (intracellular)
   Genes: LSL_0852 or MetaCyc_GJDJ_930_MONOMER

7. L-Phenylalanine:tRNA(Ala) ligase (AMP-forming) (MNXR48614_i), EC 6.1.1.20
   H(+) + diphosphate(3-) + AMP + L-phenylalanyl-tRNA(Phe) ⇌ ATP + tRNA(Phe) + L-phenylalanine  (intracellular)
   Genes: LSL_0813 or LSL_0814 or MetaCyc_GJDJ_888_MONOMER or MetaCyc_GJDJ_889_MONOMER

8. L-Arginine:tRNA(Arg) ligase (AMP-forming) (MNXR48603_i), EC 6.1.1.19
   2 H(+) + diphosphate(3-) + AMP + Arg-tRNA(Arg) ⇌ ATP + L-argininium(1+) + tRNA(Arg)  (intracellular)
   Genes: LSL_0677 or MetaCyc_GJDJ_750_MONOMER

9. glycine:tRNA(Gly) ligase (AMP-forming) (MNXR48608_i), EC 6.1.1.14
   H(+) + diphosphate(3-) + AMP + glycyl-tRNA(Gly) ⇌ glycine + ATP + tRNA(Gly)  (intracellular)
   Genes: LSL_0911 or LSL_0912 or MetaCyc_GJDJ_990_MONOMER or MetaCyc_GJDJ_991_MONOMER

10. L-Aspartate:tRNA(Asp) ligase (AMP-forming) (MNXR55086_i), EC 6.1.1.12, 6.1.1.23
   ATP + L-aspartate(1-) + tRNA(Asp) ⇌ diphosphate(3-) + AMP + L-aspartyl-tRNA(Asn)  (intracellular)
   Genes: LSL_0853 or MetaCyc_GJDJ_931_MONOMER

11. Asp-tRNA(Asn):L-glutamine amido-ligase (ADP-forming) (MNXR36000_i), EC 6.3.5.6
   H2O + ATP + L-glutamine zwitterion + L-aspartyl-tRNA(Asn) ⇌ 2 H(+) + ADP + L-glutamate + Asn-tRNA(Asn) + phosphate  (intracellular)
   Genes: LSL_1344 or LSL_1345 or LSL_1346

12. Glu-tRNA(Gln):L-glutamine amido-ligase(ADP-forming) (MNXR59559_i), EC 6.3.5.7
   H2O + ATP + L-glutamine zwitterion + L-glutamyl-tRNA(Glu) ⇌ 2 H(+) + ADP + L-glutamate + Gln-tRNA(Gln) + phosphate  (intracellular)
   Genes: LSL_1344 or LSL_1345 or LSL_1346 or MetaCyc_GJDJ_1431_MONOMER or MetaCyc_GJDJ_1432_MONOMER

13. L-Glutamine:tRNA(Gln) ligase (AMP-forming) (MNXR35885_i), EC 6.1.1.18
   H(+) + diphosphate(3-) + AMP + Gln-tRNA(Gln) ⇌ ATP + L-glutamine zwitterion + tRNA(Gln)  (intracellular)

14. L-Glutamate:tRNA(Gln) ligase (AMP-forming) (MNXR59509_i), EC 6.1.1.24
   H(+) + ATP + tRNA(Gln) + L-glutamate ⇌ diphosphate(3-) + AMP + L-glutamyl-tRNA(Glu)  (intracellular)
   Genes: LSL_1248 or MetaCyc_GJDJ_1329_MONOMER

15. L-glutamate:tRNA(Glu) ligase (AMP-forming) (MNXR48752_i), EC 6.1.1.17, 6.1.1.24
   ATP + L-glutamate + tRNA(Glu) ⇌ diphosphate(3-) + AMP + L-glutamyl-tRNA(Glu)  (intracellular)
   Genes: LSL_1248 or MetaCyc_GJDJ_1329_MONOMER

16. L-Serine:tRNA(Ser) ligase (AMP-forming) (MNXR48615_i), EC 6.1.1.11
   H(+) + diphosphate(3-) + AMP + L-seryl-tRNA(Ser) ⇌ ATP + L-serine + tRNA(Ser)  (intracellular)
   Genes: LSL_0189 or MetaCyc_GJDJ_196_MONOMER

17. L-serine:tRNASec ligase (AMP-forming) (MNXR60695_i), EC 6.1.1.11
   H(+) + ATP + L-serine + tRNA(Sec) ⇌ diphosphate(3-) + AMP + L-seryl-tRNA(Sec)  (intracellular)
   Genes: LSL_0189 or MetaCyc_GJDJ_196_MONOMER

18. L-Valine:tRNAVal ligase (AMP-forming) (MNXR50045_i), EC 6.1.1.9
   H(+) + diphosphate(3-) + AMP + L-valyl-tRNA(Val) ⇌ L-valine zwitterion + ATP + tRNA(Val)  (intracellular)
   Genes: LSL_1072 or MetaCyc_GJDJ_1150_MONOMER

19. L-Alanine:tRNA(Ala) ligase (AMP-forming) (MNXR39686_i), EC 6.1.1.7
   H(+) + diphosphate(3-) + AMP + Ala-tRNA(Ala) ⇌ ATP + L-alanine zwitterion + tRNA(Ala)  (intracellular)
   Genes: LSL_1111 or MetaCyc_GJDJ_1190_MONOMER

20. L-Lysine:tRNALys ligase (AMP-forming) (MNXR55679_i), EC 6.1.1.6
   H(+) + ATP + L-lysinium(1+) + MNXM95609 ⇌ diphosphate(3-) + AMP + L-lysyl-tRNA(Lys)  (intracellular)
   Genes: LSL_1351 or MetaCyc_GJDJ_1444_MONOMER

21. L-Leucine:tRNA(Leu) ligase (AMP-forming) (MNXR48611_i), EC 6.1.1.4
   H(+) + diphosphate(3-) + AMP + Leu-tRNA(Leu) ⇌ L-leucine zwitterion + ATP + tRNA(Leu)  (intracellular)
   Genes: LSL_0442 or MetaCyc_GJDJ_507_MONOMER

22. L-Threonine:tRNA(Thr) ligase (AMP-forming) (MNXR48616_i), EC 6.1.1.3
   H(+) + diphosphate(3-) + AMP + L-threonyl-tRNA(Thr) ⇌ L-threonine zwitterion + ATP + tRNA(Thr)  (intracellular)
   Genes: LSL_0494 or MetaCyc_GJDJ_561_MONOMER

23. L-Tryptophan -tRNA(Trp) ligase (AMP-forming) (MNXR48617_i), EC 6.1.1.2
   H(+) + diphosphate(3-) + AMP + L-tryptophyl-tRNA(Trp) ⇌ ATP + tRNA(Trp) + L-tryptophan zwitterion  (intracellular)
   Genes: LSL_0218 or MetaCyc_GJDJ_245_MONOMER

24. L-Tyrosine:tRNA(Tyr) ligase (AMP-forming) (MNXR39679_i), EC 6.1.1.1
   H(+) + diphosphate(3-) + AMP + L-tyrosyl-tRNA(Tyr) ⇌ ATP + L-tyrosine zwitterion + tRNA(Tyr)  (intracellular)
   Genes: LSL_1366 or MetaCyc_GJDJ_1460_MONOMER

25. L-proline:tRNA(Pro) ligase (AMP-forming) (MNXR39691_i), EC 6.1.1.15
   H(+) + diphosphate(3-) + AMP + L-prolyl-tRNA(Pro) ⇌ L-proline + ATP + tRNA(Pro)  (intracellular)
   Genes: LSL_0566 or MetaCyc_GJDJ_635_MONOMER